Respiration in Helicobacter pylori Hp P 11b
Subsystem of AGORA2 Helicobacter pylori Hp P 11b, a genome-scale metabolic model of Helicobacter pylori Hp P 11b, version 2.01. It holds 6 reactions and 6 genes.
Reactions are grouped by the subsystem they have in other AGORA2 strains.

- ADP [cytoplasm] + 4 H+ [periplasm] + phosphate [cytoplasm] => ATP [cytoplasm] + H2O [cytoplasm] + 3 H+ [cytoplasm]. ATP synthase (four protons for one ATP), periplasmatic, no gene assigned.
- 2 Ferrocytochrome C + 2 H+ + 0.5 O2 => 2 Ferricytochrome c + H2O in the cytoplasm. cytochrome-c oxidase (2 protons) (EC 1.9.3.1), encoded by AYS50_RS01130 or AYS50_RS01125 or AYS50_RS01120 or AYS50_RS01115.
- 4 H+ [cytoplasm] + Menaquinol 8 [cytoplasm] + 0.5 O2 [cytoplasm] => H2O [cytoplasm] + 4 H+ [periplasm] + Menaquinone 8 [cytoplasm]. Cytochrome oxidase, proton pump (Menaquinol), periplasmatic, no gene assigned.
- 2 Fe2+ + H+ + NAD+ <=> 2 Fe3+ + NADH in the cytoplasm. Fe2 NAD oxidoreductase, encoded by AYS50_RS01710.
- H+ + NADH + Riboflavin => NAD+ + Reduced riboflavin in the cytoplasm. flavin reductase (NAD) (EC 1.5.1.36, 1.5.1.41), encoded by AYS50_RS03245.
- 4.5 H+ [cytoplasm] + NADH [cytoplasm] + Ubiquinone-8 [cytoplasm] => 3.5 H+ [periplasm] + NAD+ [cytoplasm] + Ubiquinol-8 [cytoplasm]. NADH dehydrogenase (ubiquinone-8 & 3.5 protons), periplasmatic, no gene assigned.